Glycine and Serine Metabolism in an organism or community that the file does not name
Subsystem of SRR9220462.asm1 (Gibbons-Lab/2021_microbiome_course_data), a genome-scale metabolic model of an organism or community that the file does not name. It holds 12 reactions and 16 genes.
The model file names no subsystems; reactions are grouped by the subsystem or pathway that their identifiers have in BiGG, VMH, KEGG or MetaCyc, so a group may be only a fragment of its pathway.

1. 4-hydroxy-L-threonine aldolase (4HTHRA)
   4-Hydroxy-L-threonine ⇌ Glycolaldehyde + Glycine  (cytosol)

2. Glycine hydroxymethyltransferase, reversible (GHMT2r), EC 2.1.2.1
   L-Serine + 5,6,7,8-Tetrahydrofolate ⇌ Glycine + H2O + 5,10-Methylenetetrahydrofolate  (cytosol)
   Genes: k141_175_13

3. (S)-alpha-hydroxyglutarate dehydrogenase (AHGDx), EC 1.1.1.272, 1.1.1.399
   (S)-2-Hydroxyglutarate + NAD+ ⇌ 2-Oxoglutarate + H+ + NADH  (cytosol)
   Genes: k141_193_14

4. Glycerate kinase (GLYCK2), EC 2.7.1.165, 2.7.1.31
   ATP + (R)-Glycerate → D-Glycerate 2-phosphate + ADP + H+  (cytosol)
   Genes: k141_312_5

5. Homoserine dehydrogenase  NADH   irreversible (HSDxi), EC 1.1.1.3
   L-Aspartate 4-semialdehyde + H+ + NADH → L-Homoserine + NAD+  (cytosol)
   Genes: k141_323_142

6. Phosphoglycerate dehydrogenase (PGCD), EC 1.1.1.95
   3-Phospho-D-glycerate + NAD+ → 3-Phosphohydroxypyruvate + H+ + NADH  (cytosol)
   Genes: k141_193_14 or k141_226_21 or k141_233_56 or (k141_193_14 and k141_226_21)

7. Phosphoserine transaminase (PSERT), EC 2.6.1.52
   3-Phosphohydroxypyruvate + L-Glutamate → 2-Oxoglutarate + O-Phospho-L-serine  (cytosol)
   Genes: k141_193_13

8. Phosphoserine phosphatase (L-serine) (PSP_L), EC 3.1.3.3
   H2O + O-Phospho-L-serine → Phosphate + L-Serine  (cytosol)
   Genes: k141_123_29 or k141_184_25 or k141_299_3

9. L-serine deaminase (SERD_L), EC 4.3.1.15, 4.3.1.17, 4.3.1.19
   L-Serine → Ammonium + Pyruvate  (cytosol)
   Genes: k141_124_16 or k141_154_24 or (k141_124_16 and k141_124_17)

10. Sarcosine oxidase (SARCOX), EC 1.5.3.1
   H2O + O2 + Sarcosine → Formaldehyde + Glycine + Hydrogen peroxide  (cytosol)

11. D-serine deaminase (SERD_D), EC 4.3.1.18
   D-Serine → Ammonium + Pyruvate  (cytosol)
   Genes: k141_124_16

12. L-threonine dehydrogenase (THRD), EC 1.1.1.103
   NAD+ + L-Threonine → L-2-Amino-3-oxobutanoate + H+ + NADH  (cytosol)
   Genes: k141_101_13 or k141_258_29 or k141_307_2

Genes: k141_193_14, k141_175_13, k141_312_5, k141_323_142, k141_226_21, k141_233_56, k141_193_13, k141_123_29, k141_184_25, k141_299_3, k141_124_16, k141_154_24, k141_124_17, k141_101_13, k141_258_29, k141_307_2